L-threonine degradation I in an organism or community that the file does not name
Subsystem of CG (cumbof/muODE), a genome-scale metabolic model of an organism or community that the file does not name. It holds 9 reactions and 8 genes.

1. L-serine ammonia-lyase (rxn00165_c0), EC 4.3.1.19
   L-Serine -> Pyruvate + NH3  (cytosol)
   Genes: CP102272_1_3967

2. ATP:acetate phosphotransferase (rxn00225_c0), EC 2.7.2.1
   ATP + Acetate <-> ADP + Acetylphosphate  (cytosol)
   Genes: CP102272_1_2042 or CP102272_1_3033

3. L-threonine ammonia-lyase (2-oxobutanoate-forming) (rxn00737_c0), EC 4.3.1.19
   L-Threonine -> NH3 + 2-Oxobutyrate  (cytosol)
   Genes: CP102272_1_3070 or CP102272_1_880

4. propanoyl-CoA:formate C-propanoyltransferase (rxn04794_c0), EC 2.3.1.-, 2.3.1.54
   CoA + 2-Oxobutyrate -> Formate + Propionyl-CoA  (cytosol)
   Genes: CP102272_1_380

5. propanoyl-CoA:phosphate propanoyltransferase (rxn00670_c0), EC 2.3.1.222
   Phosphate + Propionyl-CoA <-> CoA + Propionyl phosphate  (cytosol)
   Genes: CP102272_1_1620 or CP102272_1_3032

6. ATP:propanoate phosphotransferase (rxn00985_c0), EC 2.7.2.15, 2.7.2.1
   ATP + Propionate <-> ADP + Propionyl phosphate  (cytosol)
   Genes: CP102272_1_2042 or CP102272_1_3033

7. ATP:butanoate 1-phosphotransferase (rxn01236_c0), EC 2.7.2.7, 2.7.2.1, 2.7.2.15, 2.7.2.14
   ATP + Butyrate <-> ADP + Butanoylphosphate  (cytosol)

8. ATP:branched-chain-fatty-acid 1-phosphotransferase (rxn02812_c0), EC 2.7.2.7, 2.7.2.1, 2.7.2.15, 2.7.2.14
   H+ + ATP + Isobutyrate <-> ADP + 2-Methylpropionyl phosphate  (cytosol)

9. 2-iminopropanoate deaminase (rxn44493_c0), EC 3.5.99.10
   H2O + 2-iminiopropanoate -> Pyruvate + NH3  (cytosol)

Genes: CP102272_1_3967, CP102272_1_2042, CP102272_1_3033, CP102272_1_1620, CP102272_1_3032, CP102272_1_3070, CP102272_1_880, CP102272_1_380